One subsystem of BiGGr 562_15210, a genome-scale metabolic model of Escherichia coli (genome 562.15210): 72 reactions and 53 genes.

1. sedoheptulose 7-phosphate isomerase, EC 5.3.1.28
   sedoheptulose 7-phosphate(2-) => D-glycero-D-manno-heptose 7-phosphate(2-)  (cytosol)
   Genes: BDFIMMFB_03732

2. D-glycero-D-manno-heptose 7-phosphate kinase
   ATP(4-) + D-glycero-D-manno-heptose 7-phosphate(2-) => ADP(3-) + D-glycero-beta-D-manno-heptose 1,7-bisphosphate(4-) + hydron  (cytosol)
   Genes: BDFIMMFB_00687

3. D-glycero-D-manno-heptose 1,7-bisphosphate phosphatase
   D-glycero-beta-D-manno-heptose 1,7-bisphosphate(4-) + H2O => D-glycero-beta-D-manno-heptose 1-phosphate(2-) + phosphate  (cytosol)
   Genes: BDFIMMFB_03752

4. D-glycero-D-manno-hepose 1-phosphate adenyltransferase, EC 2.7.7.70
   ATP(4-) + D-glycero-beta-D-manno-heptose 1-phosphate(2-) + hydron => ADP-D-glycero-beta-D-manno-heptose(2-) + diphosphate(3-)  (cytosol)
   Genes: BDFIMMFB_00687

5. ADP-D-glycero-D-manno-heptose epimerase, EC 5.1.3.20
   ADP-D-glycero-beta-D-manno-heptose(2-) => ADP-L-glycero-beta-D-manno-heptose(2-)  (cytosol)
   Genes: BDFIMMFB_04829

6. Heptosyltransferase IV (LPS core synthesis)
   Glucosyl-glucosyl-galactosyl-glucosyl-inner core oligosaccharide lipid A + ADP-L-glycero-beta-D-manno-heptose(2-) => Core oligosaccharide lipid A + ADP(3-) + hydron  (cytosol)
   Genes: BDFIMMFB_04825

7. Core oligosaccharide lipid A transport via ABC system (periplasm)
   Core oligosaccharide lipid A [cytosol] + ATP(4-) [cytosol] + H2O [cytosol] => Core oligosaccharide lipid A [periplasm] + ADP(3-) [cytosol] + hydron [cytosol] + phosphate [cytosol]
   Genes: BDFIMMFB_03033

8. O16 anitgen (x4) ligase (periplasm)
   Core oligosaccharide lipid A + (O16 antigen)x4 undecaprenyl diphosphate => (O16 antigen)x4 core oligosaccharide lipid A + hydron + ditrans,polycis-undecaprenyl diphosphate(3-)  (periplasm)
   Genes: BDFIMMFB_04826

9. O16 antigen (x4) core oligosaccharide lipid A transport via ABC system (periplasm to extracellular)
   (O16 antigen)x4 core oligosaccharide lipid A [periplasm] + ATP(4-) [cytosol] + H2O [cytosol] => (O16 antigen)x4 core oligosaccharide lipid A [extracellular space] + ADP(3-) [cytosol] + hydron [cytosol] + phosphate [cytosol]
   Genes: BDFIMMFB_04100 and BDFIMMFB_04101 and BDFIMMFB_00548 and BDFIMMFB_00546 and BDFIMMFB_00547 and BDFIMMFB_03907 and BDFIMMFB_03303

10. Lipid A core kinase (periplasm)
   Core oligosaccharide lipid A + ditrans,polycis-undecaprenyl diphosphate(3-) => Core oligosaccharide lipid A diphosphate + ditrans,polycis-undecaprenyl phosphate(2-)  (periplasm)
   Genes: BDFIMMFB_01588

11. Core oligosaccharide lipid A diphosphate transport via ABC system (periplasm to extracellular)
   Core oligosaccharide lipid A diphosphate [periplasm] + ATP(4-) [cytosol] + H2O [cytosol] => Core oligosaccharide lipid A diphosphate [extracellular space] + ADP(3-) [cytosol] + hydron [cytosol] + phosphate [cytosol]
   Genes: BDFIMMFB_04100 and BDFIMMFB_04101 and BDFIMMFB_00548 and BDFIMMFB_00546 and BDFIMMFB_00547 and BDFIMMFB_03907 and BDFIMMFB_03303

12. undecaprenyl phosphate transport (cytoplasm to periplasm)
   ditrans,polycis-undecaprenyl phosphate(2-) [periplasm] => ditrans,polycis-undecaprenyl phosphate(2-) [cytosol]

13. Undecaprenyl phosphate-L-Ara4FN transferase
   ditrans,polycis-undecaprenyl phosphate(2-) + UDP-4-deoxy-4-formamido-beta-L-arabinopyranose(2-) => Undecaprenyl phosphate-4-amino-4-formyl-L-arabinose + UDP(3-)  (cytosol)
   Genes: BDFIMMFB_01508

14. Undecaprenyl phosphate-L-Ara4FN formylase
   Undecaprenyl phosphate-4-amino-4-formyl-L-arabinose + H2O => Undecaprenyl phosphate-4-amino-4-deoxy-L-arabinose + formate  (cytosol)
   Genes: BDFIMMFB_01506

15. Transport (cytoplasm to periplasm)
   Undecaprenyl phosphate-4-amino-4-deoxy-L-arabinose [cytosol] => Undecaprenyl phosphate-4-amino-4-deoxy-L-arabinose [periplasm]
   Genes: BDFIMMFB_01503 and BDFIMMFB_01504

16. 4-amino-4-deoxy-L-arabinotransferase (LPS lipid A modification, periplasmic face of membrane))
   Core oligosaccharide lipid A + Undecaprenyl phosphate-4-amino-4-deoxy-L-arabinose => 4-Amino-4-deoxy-L-arabinose modified core oligosaccharide lipid A + ditrans,polycis-undecaprenyl phosphate(2-)  (periplasm)
   Genes: BDFIMMFB_01505

17. Arabinose modified core oligosaccharide lipid A transport via ABC system (periplasm to extracellular)
   4-Amino-4-deoxy-L-arabinose modified core oligosaccharide lipid A [periplasm] + ATP(4-) [cytosol] + H2O [cytosol] => 4-Amino-4-deoxy-L-arabinose modified core oligosaccharide lipid A [extracellular space] + ADP(3-) [cytosol] + hydron [cytosol] + phosphate [cytosol]
   Genes: BDFIMMFB_04100 and BDFIMMFB_04101 and BDFIMMFB_00548 and BDFIMMFB_00546 and BDFIMMFB_00547 and BDFIMMFB_03907 and BDFIMMFB_03303

18. Enterobacterial common antigen (x4) O-antigen ligase (periplasm)
   Core oligosaccharide lipid A + (enterobacterial common antigen)x4 undecaprenyl-diphosphate => (enterobacterial common antigen)x4 core oligosaccharide lipid A + hydron + ditrans,polycis-undecaprenyl diphosphate(3-)  (periplasm)
   Genes: BDFIMMFB_04826

19. Enterobacterial common antigen (x4) core oligosaccharide lipid A transport via ABC system (periplasm to extracellular)
   (enterobacterial common antigen)x4 core oligosaccharide lipid A [periplasm] + ATP(4-) [cytosol] + H2O [cytosol] => (enterobacterial common antigen)x4 core oligosaccharide lipid A [extracellular space] + ADP(3-) [cytosol] + hydron [cytosol] + phosphate [cytosol]
   Genes: BDFIMMFB_04100 and BDFIMMFB_04101 and BDFIMMFB_00548 and BDFIMMFB_00546 and BDFIMMFB_00547 and BDFIMMFB_03907 and BDFIMMFB_03303

20. Core oligosaccharide lipid A transport via ABC system (periplasm to extracellular)
   Core oligosaccharide lipid A [periplasm] + ATP(4-) [cytosol] + H2O [cytosol] => Core oligosaccharide lipid A [extracellular space] + ADP(3-) [cytosol] + hydron [cytosol] + phosphate [cytosol]
   Genes: BDFIMMFB_03303 and BDFIMMFB_00547 and BDFIMMFB_04100 and BDFIMMFB_00546 and BDFIMMFB_00548 and BDFIMMFB_03907 and BDFIMMFB_04101

21. Core oligosaccharide lipid A:hexadecanoate transferase (n-C16:0) (extracellular membrane)
   Core oligosaccharide lipid A + hydron + hexadecanoate => Hepta-acylated core oligosaccharide lipid A (E. coli) + H2O  (extracellular space)
   Genes: BDFIMMFB_03321

22. heptosyltransferase I (LPS core synthesis), EC 2.4
   ADP-L-glycero-beta-D-manno-heptose(2-) + (Kdo)2-lipid A(6-) (E. coli) => ADP(3-) + hydron + heptosyl-(KDO)2-lipid A(6-)  (cytosol)
   Genes: BDFIMMFB_04827

23. Heptosyltransferase II (LPS core synthesis)
   ADP-L-glycero-beta-D-manno-heptose(2-) + heptosyl-(KDO)2-lipid A(6-) => Heptosyl-heptosyl-kdo2-lipidA + ADP(3-) + hydron  (cytosol)
   Genes: BDFIMMFB_04828

24. LPS heptose kinase I (LPS core synthesis)
   Heptosyl-heptosyl-kdo2-lipidA + ATP(4-) => Phospho-heptosyl-heptosyl-kdo2-lipidA + ADP(3-) + hydron  (cytosol)
   Genes: BDFIMMFB_04818

25. Heptosyltransferase III (LPS core synthesis)
   Phospho-heptosyl-heptosyl-kdo2-lipidA + ADP-L-glycero-beta-D-manno-heptose(2-) => Heptosyl-phospho-heptosyl-heptosyl-kdo2-lipidA + ADP(3-) + hydron  (cytosol)
   Genes: GAP

26. LPS heptose kinase II (LPS core synthesis)
   Heptosyl-phospho-heptosyl-heptosyl-kdo2-lipidA + ATP(4-) => Phospho-heptosyl-phospho-heptosyl-heptosyl-kdo2-lipidA + ADP(3-) + hydron  (cytosol)
   Genes: BDFIMMFB_04823

27. 3-deoxy-D-manno-octulosonic acid transferase III (LPS core biosynthesis)
   Phospho-heptosyl-phospho-heptosyl-heptosyl-kdo2-lipidA + CMP-3-deoxy-beta-D-manno-octulosonate(2-) => Kdo-phospho-heptosyl-phospho-heptosyl-heptosyl-kdo2-lipidA + cytidine 5'-monophosphate(2-) + hydron  (cytosol)
   Genes: BDFIMMFB_04824

28. Rhamnosyltransferase I (LPS core biosynthesis)
   Kdo-phospho-heptosyl-phospho-heptosyl-heptosyl-kdo2-lipidA + dTDP-6-deoxy-beta-L-mannose(2-) => Inner core oligosaccharide lipid A (E coli) + dTDP(3-) + hydron  (cytosol)
   Genes: BDFIMMFB_04819

29. Glucosyltransferase I (LPS core synthesis)
   Inner core oligosaccharide lipid A (E coli) + UDP-alpha-D-glucose(2-) => Glucosyl-inner core oligosaccharide lipid A + hydron + UDP(3-)  (cytosol)
   Genes: BDFIMMFB_04817

30. Galactosyltransferase I (LPS core synthesis)
   Glucosyl-inner core oligosaccharide lipid A + UDP-alpha-D-glucose(2-) => Galactosyl-glucosyl-inner core oligosaccharide lipid A + hydron + UDP(3-)  (cytosol)
   Genes: BDFIMMFB_04820

31. Glucosyltransferase II (LPS core synthesis)
   Galactosyl-glucosyl-inner core oligosaccharide lipid A + UDP-alpha-D-glucose(2-) => Glucosyl-galactosyl-glucosyl-inner core oligosaccharide lipid A + hydron + UDP(3-)  (cytosol)
   Genes: BDFIMMFB_04821

32. Glucosyltransferase III (LPS core synthesis)
   Glucosyl-galactosyl-glucosyl-inner core oligosaccharide lipid A + UDP-alpha-D-glucose(2-) => Glucosyl-glucosyl-galactosyl-glucosyl-inner core oligosaccharide lipid A + hydron + UDP(3-)  (cytosol)
   Genes: BDFIMMFB_04822

33. 3-deoxy -D-manno-octulosonic -acid 8-phosphate synthase, EC 2.5.1.55
   aldehydo-D-arabinose 5-phosphate(2-) + H2O + phosphonatoenolpyruvate => 3-deoxy-alpha-D-manno-2-octulosonate-8-phosphate(3-) + phosphate  (cytosol)
   Genes: BDFIMMFB_02681

34. 3-deoxy-manno-octulosonate-8-phosphatase, EC 3.1.3.45
   H2O + 3-deoxy-alpha-D-manno-2-octulosonate-8-phosphate(3-) => 3-deoxy-alpha-D-manno-oct-2-ulosonate + phosphate  (cytosol)
   Genes: BDFIMMFB_00549

35. 3-deoxy-manno-octulosonate cytidylyltransferase, EC 2.7.7.38
   CTP(4-) + 3-deoxy-alpha-D-manno-oct-2-ulosonate => CMP-3-deoxy-beta-D-manno-octulosonate(2-) + diphosphate(3-)  (cytosol)
   Genes: BDFIMMFB_03029

36. 3-deoxy-D-manno-octulosonic acid transferase, EC 2.4.99.12
   CMP-3-deoxy-beta-D-manno-octulosonate(2-) + lipid IVA(4-) => cytidine 5'-monophosphate(2-) + hydron + (KDO)-lipid IVA(5-)  (cytosol)
   Genes: BDFIMMFB_04815

37. 3-deoxy-D-manno-octulosonic acid transferase, EC 2.4.99.13
   CMP-3-deoxy-beta-D-manno-octulosonate(2-) + (KDO)-lipid IVA(5-) => cytidine 5'-monophosphate(2-) + hydron + (KDO)2-lipid IVA(6-)  (cytosol)
   Genes: BDFIMMFB_04815

38. Endotoxin Synthesis (lauroyl transferase)
   Dodecanoyl-ACP (n-C12:0ACP) + (KDO)2-lipid IVA(6-) => Acyl carrier protein + KDO(2)-lipid IV(A) with laurate  (cytosol)
   Genes: BDFIMMFB_02915

39. UDP-N-acetylglucosamine acyltransferase
   (R)-3-Hydroxytetradecanoyl-[acyl-carrier protein] + UDP-N-acetyl-alpha-D-glucosamine(2-) <=> Acyl carrier protein + UDP-3-O-[(3R)-3-hydroxytetradecanoyl]-N-acetylglucosamine(2-)  (cytosol)
   Genes: BDFIMMFB_02876 and BDFIMMFB_03772

40. UDP-3-O-acetylglucosamine deacetylase, EC 3.5.1.108
   H2O + UDP-3-O-[(3R)-3-hydroxytetradecanoyl]-N-acetylglucosamine(2-) => acetate + UDP-3-O-[(3R)-3-hydroxytetradecanoyl]-alpha-D-glucosamine(1-)  (cytosol)
   Genes: BDFIMMFB_03864

41. UDP-3-O-(3-hydroxymyristoyl)glucosamine acyltransferase
   (R)-3-Hydroxytetradecanoyl-[acyl-carrier protein] + UDP-3-O-[(3R)-3-hydroxytetradecanoyl]-alpha-D-glucosamine(1-) => Acyl carrier protein + UDP-2,3-bis(3-hydroxytetradecanoyl)glucosamine + hydron  (cytosol)
   Genes: BDFIMMFB_03774

42. UDP-sugar hydrolase
   UDP-2,3-bis(3-hydroxytetradecanoyl)glucosamine + H2O => 2 hydron + lipid X(2-) + uridine 5'-monophosphate(2-)  (cytosol)
   Genes: BDFIMMFB_03399

43. Lipid A disaccaride synthase
   UDP-2,3-bis(3-hydroxytetradecanoyl)glucosamine + lipid X(2-) => hydron + 2,3,2',3'-tetrakis(3-hydroxytetradecanoyl)-alpha-D-glucosaminyl-1,6-beta-D-glucosamine 1-phosphate(2-) + UDP(3-)  (cytosol)
   Genes: BDFIMMFB_03771

44. Tetraacyldisaccharide 4'kinase, EC 2.7.1.130
   ATP(4-) + 2,3,2',3'-tetrakis(3-hydroxytetradecanoyl)-alpha-D-glucosaminyl-1,6-beta-D-glucosamine 1-phosphate(2-) => ADP(3-) + hydron + lipid IVA(4-)  (cytosol)
   Genes: BDFIMMFB_03032

45. Endotoxin Synthesis (myristoyl transferase)
   KDO(2)-lipid IV(A) with laurate + Myristoyl-ACP (n-C14:0ACP) => Acyl carrier protein + (Kdo)2-lipid A(6-) (E. coli)  (cytosol)
   Genes: BDFIMMFB_02052

46. lipid A transport via ABC system (periplasm)
   ATP(4-) [cytosol] + H2O [cytosol] + (Kdo)2-lipid A(6-) (E. coli) [cytosol] => ADP(3-) [cytosol] + hydron [cytosol] + (Kdo)2-lipid A(6-) (E. coli) [periplasm] + phosphate [cytosol]
   Genes: BDFIMMFB_03033

47. Phosphoethanolamine transferase (c-C16:1)
   Phosphatidylethanolamine (dihexadec-9enoyl, n-C16:1) + (Kdo)2-lipid A(6-) (E. coli) => 1,2-di-palmitoleoyl-2-sn-glycerol + Phosphoethanolamine KDO(2)-lipid (A)  (periplasm)
   Genes: BDFIMMFB_04901

48. Phosphoethanolamine lipid A transport via ABC system (periplasm to extracellular)
   Phosphoethanolamine KDO(2)-lipid (A) [periplasm] + ATP(4-) [cytosol] + H2O [cytosol] => Phosphoethanolamine KDO(2)-lipid (A) [extracellular space] + ADP(3-) [cytosol] + hydron [cytosol] + phosphate [cytosol]
   Genes: BDFIMMFB_04100 and BDFIMMFB_04101 and BDFIMMFB_00548 and BDFIMMFB_00546 and BDFIMMFB_00547 and BDFIMMFB_03907 and BDFIMMFB_03303

49. lipid A transport via ABC system (periplasm to extracellular)
   ATP(4-) [cytosol] + H2O [cytosol] + (Kdo)2-lipid A(6-) (E. coli) [periplasm] => ADP(3-) [cytosol] + hydron [cytosol] + (Kdo)2-lipid A(6-) (E. coli) [extracellular space] + phosphate [cytosol]
   Genes: BDFIMMFB_04100 and BDFIMMFB_04101 and BDFIMMFB_00548 and BDFIMMFB_00546 and BDFIMMFB_00547 and BDFIMMFB_03907 and BDFIMMFB_03303

50. Lipid A:hexadecanoate transferase (n-C16:0) (extracellular membrane)
   hydron + hexadecanoate + (Kdo)2-lipid A(6-) (E. coli) => Hepta-acylated KDO(2)-lipid (A) + H2O  (extracellular space)
   Genes: BDFIMMFB_03321

51. Phosphoethanolamine transferase (c-C16:1)
   Phosphatidylethanolamine (dioctadec-11-enoyl, n-C18:1) + (Kdo)2-lipid A(6-) (E. coli) => 1,2-di-[(11Z)-octadecenoyl]glycerol + Phosphoethanolamine KDO(2)-lipid (A)  (periplasm)
   Genes: BDFIMMFB_04901

52. Endotoxin Synthesis (palmitoleoyl ACP)
   Cis-hexadec-9-enoyl-[acyl-carrier protein] (n-C16:1) + (KDO)2-lipid IVA(6-) => Acyl carrier protein + KDO(2)-lipid IV(A) with palmitoleoyl  (cytosol)
   Genes: BDFIMMFB_01393

53. Endotoxin Synthesis (myristoyl transferase)
   KDO(2)-lipid IV(A) with palmitoleoyl + Myristoyl-ACP (n-C14:0ACP) => Acyl carrier protein + Cold adapted KDO(2)-lipid (A)  (cytosol)
   Genes: BDFIMMFB_02052

54. Lipid (cold) A transport via ABC system (periplasm)
   Cold adapted KDO(2)-lipid (A) [cytosol] + ATP(4-) [cytosol] + H2O [cytosol] => Cold adapted KDO(2)-lipid (A) [periplasm] + ADP(3-) [cytosol] + hydron [cytosol] + phosphate [cytosol]
   Genes: BDFIMMFB_03033

55. Cold lipid A transport via ABC system (periplasm to extracellular)
   Cold adapted KDO(2)-lipid (A) [periplasm] + ATP(4-) [cytosol] + H2O [cytosol] => Cold adapted KDO(2)-lipid (A) [extracellular space] + ADP(3-) [cytosol] + hydron [cytosol] + phosphate [cytosol]
   Genes: BDFIMMFB_04100 and BDFIMMFB_04101 and BDFIMMFB_00548 and BDFIMMFB_00546 and BDFIMMFB_00547 and BDFIMMFB_03907 and BDFIMMFB_03303

56. enterobacterial common antigen transferase (flippase, cytoplasm to periplasm)
   alpha-D-FucNAc4-(1->4)-beta-D-ManNAcA-(1->4)-D-GlcNAc-undecaprenyl diphosphate(3-) [cytosol] => alpha-D-FucNAc4-(1->4)-beta-D-ManNAcA-(1->4)-D-GlcNAc-undecaprenyl diphosphate(3-) [periplasm]
   Genes: BDFIMMFB_04633

57. Enterobacterial common antigen polymerase (periplasm)
   2 alpha-D-FucNAc4-(1->4)-beta-D-ManNAcA-(1->4)-D-GlcNAc-undecaprenyl diphosphate(3-) => (enterobacterial common antigen)x2 undecaprenyl-diphosphate + hydron + ditrans,polycis-undecaprenyl diphosphate(3-)  (periplasm)
   Genes: BDFIMMFB_04640 and BDFIMMFB_04631

58. Enterobacterial common antigen polymerase (periplasm)
   (enterobacterial common antigen)x2 undecaprenyl-diphosphate + alpha-D-FucNAc4-(1->4)-beta-D-ManNAcA-(1->4)-D-GlcNAc-undecaprenyl diphosphate(3-) => (enterobacterial common antigen)x3 undecaprenyl-diphosphate + hydron + ditrans,polycis-undecaprenyl diphosphate(3-)  (periplasm)
   Genes: BDFIMMFB_04640 and BDFIMMFB_04631

59. Enterobacterial common antigen polymerase (periplasm)
   (enterobacterial common antigen)x3 undecaprenyl-diphosphate + alpha-D-FucNAc4-(1->4)-beta-D-ManNAcA-(1->4)-D-GlcNAc-undecaprenyl diphosphate(3-) => (enterobacterial common antigen)x4 undecaprenyl-diphosphate + hydron + ditrans,polycis-undecaprenyl diphosphate(3-)  (periplasm)
   Genes: BDFIMMFB_04640 and BDFIMMFB_04631

60. UDP-glucuronate C-4'' decarboxylase, EC 1.1.1.305
   NAD(1-) + UDP-alpha-D-glucuronate(3-) => CO2 + NADH(2-) + UDP-beta-L-threo-pentopyranos-4-ulose(2-)  (cytosol)
   Genes: BDFIMMFB_01507

61. UDP-4''-ketopentose:UDP-4-amino-4-deoxy-L-arabinose aminotransferase, EC 2.6.1.87
   L-glutamate(1-) + UDP-beta-L-threo-pentopyranos-4-ulose(2-) <=> 2-oxoglutarate(2-) + UDP-4-amino-4-deoxy-beta-L-arabinopyranose(1-)  (cytosol)
   Genes: BDFIMMFB_01509

62. UDP-L-Ara4N formyltransferase, EC 2.1.2.13
   (6R)-10-formyltetrahydrofolate(2-) + UDP-4-amino-4-deoxy-beta-L-arabinopyranose(1-) => hydron + (6S)-5,6,7,8-tetrahydrofolate(2-) + UDP-4-deoxy-4-formamido-beta-L-arabinopyranose(2-)  (cytosol)
   Genes: BDFIMMFB_01507

63. KDO(2)-lipid IV A transport via ABC system (periplasm to extracellular)
   ATP(4-) [cytosol] + H2O [cytosol] + (KDO)2-lipid IVA(6-) [periplasm] => ADP(3-) [cytosol] + hydron [cytosol] + (KDO)2-lipid IVA(6-) [extracellular space] + phosphate [cytosol]
   Genes: BDFIMMFB_04100 and BDFIMMFB_04101 and BDFIMMFB_00548 and BDFIMMFB_00546 and BDFIMMFB_00547 and BDFIMMFB_03907 and BDFIMMFB_03303

64. 3-hydroxybenzoyl-CoA thioesterase
   3-hydroxybenzoyl-CoA(4-) + H2O => 3-hydroxybenzoic acid + coenzyme A(4-)  (cytosol)
   Genes: BDFIMMFB_03347

65. Rhamanosyl-N-acetylglucosamyl-undecaprenyl diphosphate O-acetyltransferase (LPS O16 antigen biosynthesis)
   Rhamanosyl-N-acetylglucosamyl-undecaprenyl diphosphate + acetyl-CoA(4-) => O-acetyl-rhamanosyl-N-acetylglucosamyl-undecaprenyl diphosphate + coenzyme A(4-)  (cytosol)
   Genes: GAP

66. Glucosyltransferase I (LPS O16 antigen biosynthesis)
   O-acetyl-rhamanosyl-N-acetylglucosamyl-undecaprenyl diphosphate + UDP-alpha-D-glucose(2-) => Glucosyl-O-acetyl-rhamanosyl-N-acetylglucosamyl-undecaprenyl diphosphate + hydron + UDP(3-)  (cytosol)
   Genes: GAP

67. Galactofuranosyltransferase (LPS O16 antigen biosynthesis)
   Glucosyl-O-acetyl-rhamanosyl-N-acetylglucosamyl-undecaprenyl diphosphate + UDP-alpha-D-galactofuranose(2-) => Galactofuranosyl-glucosyl-O-acetyl-rhamanosyl-N-acetylglucosamyl-undecaprenyl diphosphate + hydron + UDP(3-)  (cytosol)
   Genes: GAP

68. Glucosyltransferase II (LPS O16 antigen biosynthesis)
   Galactofuranosyl-glucosyl-O-acetyl-rhamanosyl-N-acetylglucosamyl-undecaprenyl diphosphate + UDP-alpha-D-glucose(2-) => O16 antigen undecaprenyl diphosphate + hydron + UDP(3-)  (cytosol)

69. O16 antigen (flippase, cytoplasm to periplasm)
   O16 antigen undecaprenyl diphosphate [cytosol] => O16 antigen undecaprenyl diphosphate [periplasm]
   Genes: GAP

70. O16 antigen polymerase (periplasm)
   (O16 antigen)x2 undecaprenyl diphosphate + O16 antigen undecaprenyl diphosphate => (O16 antigen)x3 undecaprenyl diphosphate + hydron + ditrans,polycis-undecaprenyl diphosphate(3-)  (periplasm)
   Genes: GAP

71. O16 antigen polymerase (periplasm)
   (O16 antigen)x3 undecaprenyl diphosphate + O16 antigen undecaprenyl diphosphate => (O16 antigen)x4 undecaprenyl diphosphate + hydron + ditrans,polycis-undecaprenyl diphosphate(3-)  (periplasm)
   Genes: GAP

72. O16 antigen polymerase (periplasm)
   2 O16 antigen undecaprenyl diphosphate => (O16 antigen)x2 undecaprenyl diphosphate + hydron + ditrans,polycis-undecaprenyl diphosphate(3-)  (periplasm)
   Genes: GAP

Genes: BDFIMMFB_04815, BDFIMMFB_03399, BDFIMMFB_03771, BDFIMMFB_03032, BDFIMMFB_03029, BDFIMMFB_02915, BDFIMMFB_02052, BDFIMMFB_01393, BDFIMMFB_03752, BDFIMMFB_03732, BDFIMMFB_04829, BDFIMMFB_00687, BDFIMMFB_02681, BDFIMMFB_00549, BDFIMMFB_03774, BDFIMMFB_03864, BDFIMMFB_02876, BDFIMMFB_03772, BDFIMMFB_04826, BDFIMMFB_03321, BDFIMMFB_04817, BDFIMMFB_03033, BDFIMMFB_04640, BDFIMMFB_04631, BDFIMMFB_04822, BDFIMMFB_04825, BDFIMMFB_01505, BDFIMMFB_04633, BDFIMMFB_01507, BDFIMMFB_01509, BDFIMMFB_01508, BDFIMMFB_01506, BDFIMMFB_01503, BDFIMMFB_01504, BDFIMMFB_04827, BDFIMMFB_04828, BDFIMMFB_04824, BDFIMMFB_04819, BDFIMMFB_04820, BDFIMMFB_04821, BDFIMMFB_04818, BDFIMMFB_04823, BDFIMMFB_04901, BDFIMMFB_04100, BDFIMMFB_04101, BDFIMMFB_00548, BDFIMMFB_00546, BDFIMMFB_00547, BDFIMMFB_03907, BDFIMMFB_03303, BDFIMMFB_01588, BDFIMMFB_03347, GAP

Subsystem: Lipopolysaccharide Biosynthesis / Recycling